AGORA2 Staphylococcus aureus M0831: Pyrimidine catabolism
Organism: Staphylococcus aureus M0831
10 reactions and 5 genes.

1. DCMP Deaminase (DCMPDA), EC 3.5.4.12
   dCMP + H2O + H+ <=> dUMP + Ammonium  (cytosol)
   Genes: B464_RS09515
   Rhea 22927; KEGG R01663; MetaNetX MNXR97185

2. 5-Nucleotidase (dUMP) (NTD1), EC 3.1.3.5, 3.1.3.89
   dUMP + H2O => Deoxyuridine + phosphate  (cytosol)
   Genes: B464_RS19265 or B464_RS15930
   Rhea 29358; KEGG R02102; MetaNetX MNXR102028

3. 5-Nucleotidase (UMP) (NTD2), EC 3.1.3.5
   H2O + UMP => phosphate + Uridine  (cytosol)
   Genes: B464_RS19265 or B464_RS15930
   Rhea 29362; KEGG R00963; MetaNetX MNXR102032

4. Pyrimidine-Nucleoside Phosphorylase (Uracil) (PYNP2r), EC 2.4.2.2, 2.4.2.3
   phosphate + Uridine <=> alpha-D-Ribose 1-phosphate + uracil  (cytosol)
   Genes: B464_RS12600
   Rhea 24391; KEGG R01876; MetaNetX MNXR103377

5. pyrimidine nucleoside phosphorylase cytosine (PYNP1r), EC 2.4.2.2
   cytosine + alpha-D-Ribose 1-phosphate <=> Cytidine + phosphate  (cytosol)
   Genes: B464_RS12600
   MetaNetX MNXR4547

6. Cytidine Deaminase (CYTD), EC 3.5.4.5
   Cytidine + H2O + H+ => Ammonium + Uridine  (cytosol)
   Genes: B464_RS09410
   Rhea 16072; KEGG R01878; MetaNetX MNXR97039

7. 5-Nucleotidase (dCMP) (NTD3), EC 3.1.3.5, 3.1.3.89
   dCMP + H2O => Deoxycytidine + phosphate  (cytosol)
   Genes: B464_RS15930 or B464_RS19265
   Rhea 29366; KEGG R01664; MetaNetX MNXR102033

8. Deoxycytidine Deaminase (DCYTD), EC 3.5.4.5
   Deoxycytidine + H2O + H+ => Deoxyuridine + Ammonium  (cytosol)
   Genes: B464_RS09410
   Rhea 13436; KEGG R02485; MetaNetX MNXR97207

9. 5-Nucleotidase (CMP) (NTD4), EC 3.1.3.5, 3.1.3.91
   CMP + H2O => Cytidine + phosphate  (cytosol)
   Genes: B464_RS15930 or B464_RS19265
   Rhea 29370; KEGG R00511; MetaNetX MNXR102034

10. 5-Nucleotidase (dTMP) (NTD5), EC 3.1.3.35, 3.1.3.5, 3.1.3.89
   dTMP + H2O => phosphate + Thymidine  (cytosol)
   Genes: B464_RS15930 or B464_RS19265
   Rhea 11083; KEGG R01569; MetaNetX MNXR102035

Genes: B464_RS09410, B464_RS09515, B464_RS19265, B464_RS15930, B464_RS12600